Pathway: Metabolic pathways - Simplicispira suum (part 2 of 8)
KEGG pathway simp01100
Organism: Simplicispira suum (Prokaryotes > Bacteria > Betaproteobacteria > Simplicispira)
Derived from the reference map by orthology, which does not show that the pathway is active here.

## Heme biosynthesis, plants and bacteria, glutamate => heme (module M00121, complete in this genome)
Step 4: 5-Aminolevulinate <=> Porphobilinogen. 2 5-Aminolevulinate <=> Porphobilinogen + 2 H2O (R00036, EC 4.2.1.24). Catalysed by porphobilinogen synthase: C6571_06150.
Step 5: Porphobilinogen <=> Hydroxymethylbilane. 4 Porphobilinogen + H2O <=> Hydroxymethylbilane + 4 Ammonia (R00084, EC 2.5.1.61). Catalysed by hydroxymethylbilane synthase: C6571_12830.
Step 6: Hydroxymethylbilane <=> Uroporphyrinogen III. Hydroxymethylbilane <=> Uroporphyrinogen III + H2O (R03165, EC 4.2.1.75). Catalysed by uroporphyrinogen-III synthase: C6571_12825.
Step 7: Uroporphyrinogen III <=> Coproporphyrinogen III. Uroporphyrinogen III <=> Coproporphyrinogen III + 4 CO2 (R03197, EC 4.1.1.37). Catalysed by uroporphyrinogen decarboxylase: C6571_05145.
Step 8: Coproporphyrinogen III <=> Protoporphyrinogen IX. Coproporphyrinogen III + Oxygen <=> Protoporphyrinogen IX + 2 CO2 + 2 H2O (R03220, EC 1.3.3.3). Catalysed by coproporphyrinogen III oxidase: C6571_15455. Alternatively: Coproporphyrinogen III + 2 S-Adenosyl-L-methionine <=> Protoporphyrinogen IX + 2 CO2 + 2 L-Methionine + 2 5'-Deoxyadenosine (R06895, EC 1.3.98.3). Catalysed by oxygen-independent coproporphyrinogen III oxidase: hemN (C6571_16315).
Step 9: Protoporphyrinogen IX <=> Protoporphyrin. Protoporphyrinogen IX + 3 Oxygen <=> Protoporphyrin + 3 Hydrogen peroxide (R03222, EC 1.3.3.4). Catalysed by protoporphyrinogen/coproporphyrinogen III oxidase: C6571_04330. Alternatively: Protoporphyrinogen IX + 3 Acceptor <=> Protoporphyrin + 3 Reduced acceptor (R12605, EC 1.3.99.-). Catalysed by protoporphyrinogen IX oxidase: C6571_06145.
Step 10: Protoporphyrin <=> Heme. Protoporphyrin + Fe2+ <=> Heme + 2 H+ (R00310, EC 4.98.1.1). Catalysed by protoporphyrin/coproporphyrin ferrochelatase: C6571_14030.

## Valine/isoleucine biosynthesis, pyruvate => valine / 2-oxobutanoate => isoleucine (module M00019, complete in this genome)
Step 1: Pyruvate <=> (S)-2-Acetolactate. (S)-2-Acetolactate + CO2 <=> 2 Pyruvate (R00226, EC 2.2.1.6). Catalysed by acetolactate synthase I/II/III large subunit: ilvB (C6571_00175), C6571_02740, C6571_09165; acetolactate synthase I/III small subunit: C6571_00170.
Step 2: (S)-2-Acetolactate <=> 3-Hydroxy-3-methyl-2-oxobutanoic acid (R05071, EC 1.1.1.86). Catalysed by ketol-acid reductoisomerase: C6571_00165.
Step 3: 3-Hydroxy-3-methyl-2-oxobutanoic acid => (R)-2,3-Dihydroxy-3-methylbutanoate. (R)-2,3-Dihydroxy-3-methylbutanoate + NADP+ <=> 3-Hydroxy-3-methyl-2-oxobutanoic acid + NADPH + H+ (R04440, EC 1.1.1.86). Catalysed by ketol-acid reductoisomerase: C6571_00165.
* Alternative to steps 2-3: (S)-2-Acetolactate => (R)-2,3-Dihydroxy-3-methylbutanoate. (R)-2,3-Dihydroxy-3-methylbutanoate + NADP+ <=> (S)-2-Acetolactate + NADPH + H+ (R04439, EC 1.1.1.86). Catalysed by ketol-acid reductoisomerase: C6571_00165.
Step 4: (R)-2,3-Dihydroxy-3-methylbutanoate <=> 3-Methyl-2-oxobutanoic acid. (R)-2,3-Dihydroxy-3-methylbutanoate <=> 3-Methyl-2-oxobutanoic acid + H2O (R04441, EC 4.2.1.9). Catalysed by dihydroxy-acid dehydratase: C6571_17660, ilvD (C6571_17665).
Step 5: 3-Methyl-2-oxobutanoic acid <=> L-Valine. L-Valine + 2-Oxoglutarate <=> 3-Methyl-2-oxobutanoic acid + L-Glutamate (R01214, EC 2.6.1.42). Catalysed by branched-chain amino acid aminotransferase: C6571_08100.
Step 6: New starting compound: 2-Oxobutanoate <=> (S)-2-Aceto-2-hydroxybutanoate. Pyruvate + 2-Oxobutanoate <=> (S)-2-Aceto-2-hydroxybutanoate + CO2 (R08648, EC 2.2.1.6). Catalysed by acetolactate synthase I/II/III large subunit: ilvB, C6571_02740, C6571_09165; acetolactate synthase I/III small subunit: C6571_00170.
Step 7: (S)-2-Aceto-2-hydroxybutanoate <=> (R)-3-Hydroxy-3-methyl-2-oxopentanoate (R05069, EC 1.1.1.86). Catalysed by ketol-acid reductoisomerase: C6571_00165.
Step 8: (R)-3-Hydroxy-3-methyl-2-oxopentanoate => (R)-2,3-Dihydroxy-3-methylpentanoate. (R)-2,3-Dihydroxy-3-methylpentanoate + NADP+ <=> (R)-3-Hydroxy-3-methyl-2-oxopentanoate + NADPH + H+ (R05068, EC 1.1.1.86). Catalysed by ketol-acid reductoisomerase: C6571_00165.
Step 9: (R)-2,3-Dihydroxy-3-methylpentanoate <=> (S)-3-Methyl-2-oxopentanoic acid. (R)-2,3-Dihydroxy-3-methylpentanoate <=> (S)-3-Methyl-2-oxopentanoic acid + H2O (R05070, EC 4.2.1.9). Catalysed by dihydroxy-acid dehydratase: C6571_17660, ilvD.
Step 10: (S)-3-Methyl-2-oxopentanoic acid <=> L-Isoleucine. L-Isoleucine + 2-Oxoglutarate <=> (S)-3-Methyl-2-oxopentanoic acid + L-Glutamate (R02199, EC 2.6.1.42). Catalysed by branched-chain amino acid aminotransferase: C6571_08100.

## De novo purine biosynthesis, PRPP + glutamine => IMP (module M00048, complete in this genome)
Step 1: 5-Phospho-alpha-D-ribose 1-diphosphate + L-Glutamine <=> 5-Phosphoribosylamine. 5-Phosphoribosylamine + Diphosphate + L-Glutamate <=> L-Glutamine + 5-Phospho-alpha-D-ribose 1-diphosphate + H2O (R01072, EC 2.4.2.14). Catalysed by amidophosphoribosyltransferase: C6571_00820.
Step 2: 5-Phosphoribosylamine <=> 5'-Phosphoribosylglycinamide. ATP + 5-Phosphoribosylamine + Glycine <=> ADP + Orthophosphate + 5'-Phosphoribosylglycinamide (R04144, EC 6.3.4.13). Catalysed by phosphoribosylamine---glycine ligase: C6571_15450.
Step 3: 5'-Phosphoribosylglycinamide <=> 5'-Phosphoribosyl-N-formylglycinamide. 10-Formyltetrahydrofolate + 5'-Phosphoribosylglycinamide <=> Tetrahydrofolate + 5'-Phosphoribosyl-N-formylglycinamide (R04325, EC 2.1.2.2). Catalysed by phosphoribosylglycinamide formyltransferase 1: C6571_03315.
Step 4: 5'-Phosphoribosyl-N-formylglycinamide <=> 2-(Formamido)-N1-(5'-phosphoribosyl)acetamidine. ATP + 5'-Phosphoribosyl-N-formylglycinamide + L-Glutamine + H2O <=> ADP + Orthophosphate + 2-(Formamido)-N1-(5'-phosphoribosyl)acetamidine + L-Glutamate (R04463, EC 6.3.5.3). Catalysed by phosphoribosylformylglycinamidine synthase: C6571_00080.
Step 5: 2-(Formamido)-N1-(5'-phosphoribosyl)acetamidine <=> Aminoimidazole ribotide. ATP + 2-(Formamido)-N1-(5'-phosphoribosyl)acetamidine <=> ADP + Orthophosphate + Aminoimidazole ribotide (R04208, EC 6.3.3.1). Catalysed by phosphoribosylformylglycinamidine cyclo-ligase: C6571_01820.
Step 6: Aminoimidazole ribotide <=> 5-Carboxyamino-1-(5-phospho-D-ribosyl)imidazole. ATP + Aminoimidazole ribotide + HCO3- <=> ADP + Orthophosphate + 5-Carboxyamino-1-(5-phospho-D-ribosyl)imidazole (R07404, EC 6.3.4.18). Catalysed by 5-(carboxyamino)imidazole ribonucleotide synthase: C6571_08955.
Step 7: 5-Carboxyamino-1-(5-phospho-D-ribosyl)imidazole <=> 1-(5-Phospho-D-ribosyl)-5-amino-4-imidazolecarboxylate (R07405, EC 5.4.99.18). Catalysed by 5-(carboxyamino)imidazole ribonucleotide mutase: purE (C6571_08960).
Step 8: 1-(5-Phospho-D-ribosyl)-5-amino-4-imidazolecarboxylate <=> 1-(5'-Phosphoribosyl)-5-amino-4-(N-succinocarboxamide)-imidazole. ATP + 1-(5-Phospho-D-ribosyl)-5-amino-4-imidazolecarboxylate + L-Aspartate <=> ADP + Orthophosphate + 1-(5'-Phosphoribosyl)-5-amino-4-(N-succinocarboxamide)-imidazole (R04591, EC 6.3.2.6). Catalysed by phosphoribosylaminoimidazole-succinocarboxamide synthase: C6571_08970.
Step 9: 1-(5'-Phosphoribosyl)-5-amino-4-(N-succinocarboxamide)-imidazole <=> 1-(5'-Phosphoribosyl)-5-amino-4-imidazolecarboxamide. 1-(5'-Phosphoribosyl)-5-amino-4-(N-succinocarboxamide)-imidazole <=> Fumarate + 1-(5'-Phosphoribosyl)-5-amino-4-imidazolecarboxamide (R04559, EC 4.3.2.2). Catalysed by adenylosuccinate lyase: C6571_08645.
Step 10: 1-(5'-Phosphoribosyl)-5-amino-4-imidazolecarboxamide <=> 1-(5'-Phosphoribosyl)-5-formamido-4-imidazolecarboxamide. 10-Formyltetrahydrofolate + 1-(5'-Phosphoribosyl)-5-amino-4-imidazolecarboxamide <=> Tetrahydrofolate + 1-(5'-Phosphoribosyl)-5-formamido-4-imidazolecarboxamide (R04560, EC 2.1.2.3). Catalysed by phosphoribosylaminoimidazolecarboxamide formyltransferase / IMP cyclohydrolase: purH (C6571_11165).
Step 11: 1-(5'-Phosphoribosyl)-5-formamido-4-imidazolecarboxamide <=> IMP. IMP + H2O <=> 1-(5'-Phosphoribosyl)-5-formamido-4-imidazolecarboxamide (R01127, EC 3.5.4.10). Catalysed by phosphoribosylaminoimidazolecarboxamide formyltransferase / IMP cyclohydrolase: purH.

## Histidine biosynthesis, PRPP => histidine (module M00026, complete in this genome)
Step 1: 5-Phospho-alpha-D-ribose 1-diphosphate <=> 1-(5-Phospho-D-ribosyl)-ATP. 1-(5-Phospho-D-ribosyl)-ATP + Diphosphate <=> ATP + 5-Phospho-alpha-D-ribose 1-diphosphate (R01071, EC 2.4.2.17). Catalysed by ATP phosphoribosyltransferase: C6571_11360; ATP phosphoribosyltransferase regulatory subunit: C6571_13980.
Step 2: 1-(5-Phospho-D-ribosyl)-ATP <=> Phosphoribosyl-AMP. 1-(5-Phospho-D-ribosyl)-ATP + H2O <=> Phosphoribosyl-AMP + Diphosphate (R04035, EC 3.6.1.31). Catalysed by phosphoribosyl-ATP pyrophosphohydrolase: C6571_11660.
Step 3: Phosphoribosyl-AMP <=> 5-(5-Phospho-D-ribosylaminoformimino)-1-(5-phosphoribosyl)-imidazole-4-carboxamide. Phosphoribosyl-AMP + H2O <=> 5-(5-Phospho-D-ribosylaminoformimino)-1-(5-phosphoribosyl)-imidazole-4-carboxamide (R04037, EC 3.5.4.19). Catalysed by phosphoribosyl-AMP cyclohydrolase: C6571_11655.
Step 4: 5-(5-Phospho-D-ribosylaminoformimino)-1-(5-phosphoribosyl)-imidazole-4-carboxamide <=> N-(5'-Phospho-D-1'-ribulosylformimino)-5-amino-1-(5''-phospho-D-ribosyl)-4-imidazolecarboxamide (R04640, EC 5.3.1.16). Catalysed by phosphoribosylformimino-5-aminoimidazole carboxamide ribotide isomerase: C6571_11395.
Step 5: N-(5'-Phospho-D-1'-ribulosylformimino)-5-amino-1-(5''-phospho-D-ribosyl)-4-imidazolecarboxamide <=> D-erythro-1-(Imidazol-4-yl)glycerol 3-phosphate. N-(5'-Phospho-D-1'-ribulosylformimino)-5-amino-1-(5''-phospho-D-ribosyl)-4-imidazolecarboxamide + L-Glutamine <=> D-erythro-1-(Imidazol-4-yl)glycerol 3-phosphate + 1-(5'-Phosphoribosyl)-5-amino-4-imidazolecarboxamide + L-Glutamate (R04558, EC 4.3.2.10). Catalysed by imidazole glycerol-phosphate synthase subunit HisF: C6571_11505; imidazole glycerol-phosphate synthase subunit HisH: C6571_11390.
Step 6: D-erythro-1-(Imidazol-4-yl)glycerol 3-phosphate <=> 3-(Imidazol-4-yl)-2-oxopropyl phosphate. D-erythro-1-(Imidazol-4-yl)glycerol 3-phosphate <=> 3-(Imidazol-4-yl)-2-oxopropyl phosphate + H2O (R03457, EC 4.2.1.19). Catalysed by imidazoleglycerol-phosphate dehydratase: C6571_11385.
Step 7: 3-(Imidazol-4-yl)-2-oxopropyl phosphate <=> L-Histidinol phosphate. L-Histidinol phosphate + 2-Oxoglutarate <=> 3-(Imidazol-4-yl)-2-oxopropyl phosphate + L-Glutamate (R03243, EC 2.6.1.9). Catalysed by histidinol-phosphate aminotransferase: C6571_11380, C6571_18065.
Step 8: L-Histidinol phosphate <=> L-Histidinol. L-Histidinol phosphate + H2O <=> L-Histidinol + Orthophosphate (R03013, EC 3.1.3.15). Catalysed by histidinol-phosphatase: C6571_01810.
Step 9: L-Histidinol <=> L-Histidinal. L-Histidinol + NAD+ <=> L-Histidinal + NADH + H+ (R03012, EC 1.1.1.23). Catalysed by histidinol dehydrogenase: hisD (C6571_11365).
Step 10: L-Histidinal <=> L-Histidine. L-Histidinal + H2O + NAD+ <=> L-Histidine + NADH + H+ (R01163, EC 1.1.1.23). Catalysed by histidinol dehydrogenase: hisD.

## Lysine biosynthesis, succinyl-DAP pathway, aspartate => lysine (module M00016, complete in this genome)
Step 1: L-Aspartate <=> 4-Phospho-L-aspartate. ATP + L-Aspartate <=> ADP + 4-Phospho-L-aspartate (R00480, EC 2.7.2.4). Catalysed by aspartate kinase: C6571_01410.
Step 2: 4-Phospho-L-aspartate <=> L-Aspartate 4-semialdehyde. L-Aspartate 4-semialdehyde + Orthophosphate + NADP+ <=> 4-Phospho-L-aspartate + NADPH + H+ (R02291, EC 1.2.1.11). Catalysed by aspartate-semialdehyde dehydrogenase: asd (C6571_02855).
Step 3: L-Aspartate 4-semialdehyde <=> (2S,4S)-4-Hydroxy-2,3,4,5-tetrahydrodipicolinate. L-Aspartate 4-semialdehyde + Pyruvate <=> (2S,4S)-4-Hydroxy-2,3,4,5-tetrahydrodipicolinate + H2O (R10147, EC 4.3.3.7). Catalysed by 4-hydroxy-tetrahydrodipicolinate synthase: C6571_13685.
Step 4: (2S,4S)-4-Hydroxy-2,3,4,5-tetrahydrodipicolinate <=> 2,3,4,5-Tetrahydrodipicolinate. 2,3,4,5-Tetrahydrodipicolinate + NAD+ + H2O <=> (2S,4S)-4-Hydroxy-2,3,4,5-tetrahydrodipicolinate + NADH + H+ (R04198, EC 1.17.1.8). Catalysed by 4-hydroxy-tetrahydrodipicolinate reductase: C6571_09000. Alternatively: 2,3,4,5-Tetrahydrodipicolinate + NADP+ + H2O <=> (2S,4S)-4-Hydroxy-2,3,4,5-tetrahydrodipicolinate + NADPH + H+ (R04199, EC 1.17.1.8). Catalysed by 4-hydroxy-tetrahydrodipicolinate reductase: C6571_09000.
Step 5: 2,3,4,5-Tetrahydrodipicolinate <=> N-Succinyl-2-L-amino-6-oxoheptanedioate. Succinyl-CoA + 2,3,4,5-Tetrahydrodipicolinate + H2O <=> CoA + N-Succinyl-2-L-amino-6-oxoheptanedioate (R04365, EC 2.3.1.117). Catalysed by 2,3,4,5-tetrahydropyridine-2,6-dicarboxylate N-succinyltransferase: dapD (C6571_16140).
Step 6: N-Succinyl-2-L-amino-6-oxoheptanedioate <=> N-Succinyl-LL-2,6-diaminoheptanedioate. N-Succinyl-LL-2,6-diaminoheptanedioate + 2-Oxoglutarate <=> N-Succinyl-2-L-amino-6-oxoheptanedioate + L-Glutamate (R04475, EC 2.6.1.17). Catalysed by acetylornithine/N-succinyldiaminopimelate aminotransferase: C6571_01870; N-succinyldiaminopimelate aminotransferase: C6571_16145.
Step 7: N-Succinyl-LL-2,6-diaminoheptanedioate <=> LL-2,6-Diaminoheptanedioate. N-Succinyl-LL-2,6-diaminoheptanedioate + H2O <=> Succinate + LL-2,6-Diaminoheptanedioate (R02734, EC 3.5.1.18). Catalysed by succinyl-diaminopimelate desuccinylase: C6571_16130.
Step 8: LL-2,6-Diaminoheptanedioate <=> meso-2,6-Diaminoheptanedioate (R02735, EC 5.1.1.7). Catalysed by diaminopimelate epimerase: C6571_04620.
Step 9: meso-2,6-Diaminoheptanedioate <=> L-Lysine. meso-2,6-Diaminoheptanedioate <=> L-Lysine + CO2 (R00451, EC 4.1.1.20). Catalysed by diaminopimelate decarboxylase: lysA (C6571_04110).

## Riboflavin biosynthesis, plants and bacteria, GTP => riboflavin/FMN/FAD (module M00125, complete in this genome)
Step 1: GTP <=> 2,5-Diamino-6-(5-phospho-D-ribosylamino)pyrimidin-4(3H)-one. GTP + 4 H2O <=> Formate + 2,5-Diamino-6-(5-phospho-D-ribosylamino)pyrimidin-4(3H)-one + 2 Orthophosphate (R00425, EC 3.5.4.25). Catalysed by 3,4-dihydroxy 2-butanone 4-phosphate synthase / GTP cyclohydrolase II: ribB (C6571_12655).
Step 2: 2,5-Diamino-6-(5-phospho-D-ribosylamino)pyrimidin-4(3H)-one <=> 5-Amino-6-(5'-phosphoribosylamino)uracil. 2,5-Diamino-6-(5-phospho-D-ribosylamino)pyrimidin-4(3H)-one + H2O <=> 5-Amino-6-(5'-phosphoribosylamino)uracil + Ammonia (R03459, EC 3.5.4.26). Catalysed by diaminohydroxyphosphoribosylaminopyrimidine deaminase / 5-amino-6-(5-phosphoribosylamino)uracil reductase: ribD (C6571_13210).
Step 3: 5-Amino-6-(5'-phosphoribosylamino)uracil <=> 5-Amino-6-(5'-phospho-D-ribitylamino)uracil. 5-Amino-6-(5'-phospho-D-ribitylamino)uracil + NADP+ <=> 5-Amino-6-(5'-phosphoribosylamino)uracil + NADPH + H+ (R03458, EC 1.1.1.193). Catalysed by diaminohydroxyphosphoribosylaminopyrimidine deaminase / 5-amino-6-(5-phosphoribosylamino)uracil reductase: ribD.
Step 4: 5-Amino-6-(5'-phospho-D-ribitylamino)uracil <=> 5-Amino-6-(1-D-ribitylamino)uracil. 5-Amino-6-(5'-phospho-D-ribitylamino)uracil + H2O <=> 5-Amino-6-(1-D-ribitylamino)uracil + Orthophosphate (R07280, EC 3.1.3.104). Catalysed by FMN hydrolase / 5-amino-6-(5-phospho-D-ribitylamino)uracil phosphatase: C6571_14055.
Step 5: New starting compound: D-Ribulose 5-phosphate <=> L-3,4-Dihydroxybutan-2-one 4-phosphate. D-Ribulose 5-phosphate <=> L-3,4-Dihydroxybutan-2-one 4-phosphate + Formate (R07281, EC 4.1.99.12). Catalysed by 3,4-dihydroxy 2-butanone 4-phosphate synthase / GTP cyclohydrolase II: ribB.
Step 6: 5-Amino-6-(1-D-ribitylamino)uracil + L-3,4-Dihydroxybutan-2-one 4-phosphate <=> 6,7-Dimethyl-8-(D-ribityl)lumazine. 5-Amino-6-(1-D-ribitylamino)uracil + L-3,4-Dihydroxybutan-2-one 4-phosphate <=> 6,7-Dimethyl-8-(D-ribityl)lumazine + 2 H2O + Orthophosphate (R04457, EC 2.5.1.78). Catalysed by 6,7-dimethyl-8-ribityllumazine synthase: C6571_12650.
Step 7: 6,7-Dimethyl-8-(D-ribityl)lumazine <=> Riboflavin. 2 6,7-Dimethyl-8-(D-ribityl)lumazine <=> Riboflavin + 5-Amino-6-(1-D-ribitylamino)uracil (R00066, EC 2.5.1.9). Catalysed by riboflavin synthase: C6571_13205.
Step 8: Riboflavin <=> FMN. ATP + Riboflavin <=> ADP + FMN (R00549, EC 2.7.1.26). Catalysed by riboflavin kinase / FMN adenylyltransferase: C6571_03345.
Step 9: FMN <=> FAD. ATP + FMN <=> Diphosphate + FAD (R00161, EC 2.7.7.2). Catalysed by riboflavin kinase / FMN adenylyltransferase: C6571_03345.

## Leucine degradation, leucine => acetoacetate + acetyl-CoA (module M00036, complete in this genome)
Step 1: L-Leucine <=> 4-Methyl-2-oxopentanoate. L-Leucine + 2-Oxoglutarate <=> 4-Methyl-2-oxopentanoate + L-Glutamate (R01090, EC 2.6.1.42). Catalysed by branched-chain amino acid aminotransferase: C6571_08100.
Step 2: 4-Methyl-2-oxopentanoate + Enzyme N6-(lipoyl)lysine => [Dihydrolipoyllysine-residue (2-methylpropanoyl)transferase] S-(3-methylbutanoyl)dihydrolipoyllysine. 4-Methyl-2-oxopentanoate + Thiamin diphosphate <=> 3-Methyl-1-hydroxybutyl-ThPP + CO2 (R07601, EC 1.2.4.4). Catalysed by 2-oxoisovalerate dehydrogenase E1 component subunit alpha: C6571_03630; 2-oxoisovalerate dehydrogenase E1 component subunit beta: C6571_03625; 2-oxoisovalerate dehydrogenase E1 component: C6571_15750. Then: 3-Methyl-1-hydroxybutyl-ThPP + Enzyme N6-(lipoyl)lysine <=> [Dihydrolipoyllysine-residue (2-methylpropanoyl)transferase] S-(3-methylbutanoyl)dihydrolipoyllysine + Thiamin diphosphate (R07602, EC 1.2.4.4). Catalysed by 2-oxoisovalerate dehydrogenase E1 component subunit alpha: C6571_03630; 2-oxoisovalerate dehydrogenase E1 component subunit beta: C6571_03625; 2-oxoisovalerate dehydrogenase E1 component: C6571_15750.
Step 3: [Dihydrolipoyllysine-residue (2-methylpropanoyl)transferase] S-(3-methylbutanoyl)dihydrolipoyllysine <=> 3-Methylbutanoyl-CoA + Enzyme N6-(dihydrolipoyl)lysine. 3-Methylbutanoyl-CoA + Enzyme N6-(dihydrolipoyl)lysine <=> CoA + [Dihydrolipoyllysine-residue (2-methylpropanoyl)transferase] S-(3-methylbutanoyl)dihydrolipoyllysine (R04097, EC 2.3.1.168). Catalysed by 2-oxoisovalerate dehydrogenase E2 component (dihydrolipoyl transacylase): C6571_03620.
Step 4: Enzyme N6-(dihydrolipoyl)lysine <=> Enzyme N6-(lipoyl)lysine. Reaction R07618 (lpdA, C6571_17490), as in step 6 of module M00009.
Step 5: From the product of step 3: 3-Methylbutanoyl-CoA <=> 3-Methylcrotonyl-CoA. 3-Methylbutanoyl-CoA + FAD <=> 3-Methylcrotonyl-CoA + FADH2 (R04095, EC 1.3.8.4, 1.3.8.7). Catalysed by acyl-CoA dehydrogenase: C6571_01220, C6571_03335, C6571_06340, C6571_11495, C6571_16865, C6571_17255, C6571_17270; isovaleryl-CoA dehydrogenase: C6571_10280.
Step 6: 3-Methylcrotonyl-CoA <=> 3-Methylglutaconyl-CoA. ATP + 3-Methylcrotonyl-CoA + HCO3- <=> ADP + Orthophosphate + 3-Methylglutaconyl-CoA (R04138, EC 6.4.1.4). Catalysed by 3-methylcrotonyl-CoA carboxylase alpha subunit: C6571_10385; 3-methylcrotonyl-CoA carboxylase beta subunit: C6571_10365.
Step 7: 3-Methylglutaconyl-CoA <=> (S)-3-Hydroxy-3-methylglutaryl-CoA. (S)-3-Hydroxy-3-methylglutaryl-CoA <=> 3-Methylglutaconyl-CoA + H2O (R02085, EC 4.2.1.18). Catalysed by methylglutaconyl-CoA hydratase: C6571_10375.
Step 8: (S)-3-Hydroxy-3-methylglutaryl-CoA <=> Acetoacetate. (S)-3-Hydroxy-3-methylglutaryl-CoA <=> Acetyl-CoA + Acetoacetate (R01360, EC 4.1.3.4). Catalysed by hydroxymethylglutaryl-CoA lyase: C6571_10405.

## Deoxyribonucleotide biosynthesis, ADP/GDP/CDP/UDP => dATP/dGTP/dCTP/dUTP (module M00053, complete in this genome)
Step 1: ADP <=> dADP. dADP + Thioredoxin disulfide + H2O <=> Thioredoxin + ADP (R02017, EC 1.17.4.1). Catalysed by ribonucleoside-diphosphate reductase alpha chain: C6571_09275, C6571_11065; ribonucleoside-diphosphate reductase beta chain: C6571_11060.
Step 2: dADP <=> dATP. ATP + dADP <=> ADP + dATP (R01137, EC 2.7.4.6). Catalysed by nucleoside-diphosphate kinase: C6571_13915.
Step 3: New starting compound: GDP <=> dGDP. dGDP + Thioredoxin disulfide + H2O <=> GDP + Thioredoxin (R02019, EC 1.17.4.1). Catalysed by ribonucleoside-diphosphate reductase alpha chain: C6571_09275, C6571_11065; ribonucleoside-diphosphate reductase beta chain: C6571_11060.
Step 4: dGDP <=> dGTP. ATP + dGDP <=> ADP + dGTP (R01857, EC 2.7.4.6). Catalysed by nucleoside-diphosphate kinase: C6571_13915.
Step 5: New starting compound: CDP <=> dCDP. dCDP + Thioredoxin disulfide + H2O <=> Thioredoxin + CDP (R02024, EC 1.17.4.1). Catalysed by ribonucleoside-diphosphate reductase alpha chain: C6571_09275, C6571_11065; ribonucleoside-diphosphate reductase beta chain: C6571_11060.
Step 6: dCDP <=> dCTP. ATP + dCDP <=> ADP + dCTP (R02326, EC 2.7.4.6). Catalysed by nucleoside-diphosphate kinase: C6571_13915.
Step 7: New starting compound: UDP <=> dUDP. dUDP + Thioredoxin disulfide + H2O <=> Thioredoxin + UDP (R02018, EC 1.17.4.1). Catalysed by ribonucleoside-diphosphate reductase alpha chain: C6571_09275, C6571_11065; ribonucleoside-diphosphate reductase beta chain: C6571_11060.
Step 8: dUDP <=> dUTP. ATP + dUDP <=> ADP + dUTP (R02331, EC 2.7.4.6). Catalysed by nucleoside-diphosphate kinase: C6571_13915.

## UDP-MurNAc biosynthesis, Fru-6P => UDP-MurNAc (module M00995, complete in this genome)
Step 1: D-Fructose 6-phosphate <=> D-Glucosamine 6-phosphate. L-Glutamine + D-Fructose 6-phosphate <=> L-Glutamate + D-Glucosamine 6-phosphate (R00768, EC 2.6.1.16). Catalysed by glutamine---fructose-6-phosphate transaminase (isomerizing): glmS (C6571_10725).
Step 2: D-Glucosamine 6-phosphate <=> alpha-D-Glucosamine 1-phosphate. alpha-D-Glucosamine 1-phosphate <=> D-Glucosamine 6-phosphate (R02060, EC 5.4.2.10). Catalysed by phosphoglucosamine mutase: C6571_00990.
Step 3: alpha-D-Glucosamine 1-phosphate <=> N-Acetyl-alpha-D-glucosamine 1-phosphate. Acetyl-CoA + alpha-D-Glucosamine 1-phosphate <=> CoA + N-Acetyl-alpha-D-glucosamine 1-phosphate (R05332, EC 2.3.1.157). Catalysed by bifunctional UDP-N-acetylglucosamine pyrophosphorylase / glucosamine-1-phosphate N-acetyltransferase: glmU (C6571_10695).
Step 4: N-Acetyl-alpha-D-glucosamine 1-phosphate <=> UDP-N-acetyl-alpha-D-glucosamine. UTP + N-Acetyl-alpha-D-glucosamine 1-phosphate <=> Diphosphate + UDP-N-acetyl-alpha-D-glucosamine (R00416, EC 2.7.7.23). Catalysed by bifunctional UDP-N-acetylglucosamine pyrophosphorylase / glucosamine-1-phosphate N-acetyltransferase: glmU.
Step 5: UDP-N-acetyl-alpha-D-glucosamine <=> UDP-N-acetyl-3-(1-carboxyvinyl)-D-glucosamine. Phosphoenolpyruvate + UDP-N-acetyl-alpha-D-glucosamine <=> UDP-N-acetyl-3-(1-carboxyvinyl)-D-glucosamine + Orthophosphate (R00660, EC 2.5.1.7). Catalysed by UDP-N-acetylglucosamine 1-carboxyvinyltransferase: murA (C6571_11355).
Step 6: UDP-N-acetyl-3-(1-carboxyvinyl)-D-glucosamine <=> UDP-N-acetylmuramate. UDP-N-acetylmuramate + NAD+ <=> UDP-N-acetyl-3-(1-carboxyvinyl)-D-glucosamine + NADH + H+ (R03191, EC 1.3.1.98). Catalysed by UDP-N-acetylmuramate dehydrogenase: C6571_14175. Alternatively: UDP-N-acetylmuramate + NADP+ <=> UDP-N-acetyl-3-(1-carboxyvinyl)-D-glucosamine + NADPH + H+ (R03192, EC 1.3.1.98). Catalysed by UDP-N-acetylmuramate dehydrogenase: C6571_14175.

## Tryptophan biosynthesis, chorismate => tryptophan (module M00023, complete in this genome)
Step 1: Chorismate <=> Anthranilate. Chorismate + Ammonia <=> Anthranilate + Pyruvate + H2O (R00985, EC 4.1.3.27). Catalysed by anthranilate synthase component I: C6571_05580; anthranilate synthase component II: C6571_05570. Alternatively: Chorismate + L-Glutamine <=> Anthranilate + Pyruvate + L-Glutamate (R00986, EC 4.1.3.27). Catalysed by anthranilate synthase component I: C6571_05580; anthranilate synthase component II: C6571_05570.
Step 2: Anthranilate <=> N-(5-Phospho-D-ribosyl)anthranilate. N-(5-Phospho-D-ribosyl)anthranilate + Diphosphate <=> Anthranilate + 5-Phospho-alpha-D-ribose 1-diphosphate (R01073, EC 2.4.2.18). Catalysed by anthranilate phosphoribosyltransferase: trpD (C6571_05560).
Step 3: N-(5-Phospho-D-ribosyl)anthranilate <=> 1-(2-Carboxyphenylamino)-1-deoxy-D-ribulose 5-phosphate (R03509, EC 5.3.1.24). Catalysed by phosphoribosylanthranilate isomerase: C6571_02870.
Step 4: 1-(2-Carboxyphenylamino)-1-deoxy-D-ribulose 5-phosphate <=> Indoleglycerol phosphate. 1-(2-Carboxyphenylamino)-1-deoxy-D-ribulose 5-phosphate <=> Indoleglycerol phosphate + CO2 + H2O (R03508, EC 4.1.1.48). Catalysed by indole-3-glycerol phosphate synthase: C6571_05555.
Step 5: Indoleglycerol phosphate <=> L-Tryptophan. L-Serine + Indoleglycerol phosphate <=> L-Tryptophan + D-Glyceraldehyde 3-phosphate + H2O (R02722, EC 4.2.1.20). Catalysed by tryptophan synthase alpha chain: C6571_02880; tryptophan synthase beta chain: trpB (C6571_02875), trpB (C6571_05545).

## Glyoxylate cycle (module M00012, complete in this genome)
Step 1: Acetyl-CoA + Oxaloacetate <=> Citrate. Reaction R00351 (gltA), as in step 1 of module M00009.
Step 2: Citrate <=> cis-Aconitate. Reaction R01325 (acnA, acnB), as in step 2 of module M00009.
Step 3: cis-Aconitate <=> Isocitrate. Reaction R01900 (acnA, acnB), as in step 2 of module M00009.
Step 4: Isocitrate <=> Glyoxylate. Isocitrate <=> Succinate + Glyoxylate (R00479, EC 4.1.3.1). Catalysed by isocitrate/methylisocitrate lyase: C6571_00475.
Step 5: Acetyl-CoA + Glyoxylate <=> (S)-Malate. (S)-Malate + CoA <=> Acetyl-CoA + H2O + Glyoxylate (R00472, EC 2.3.3.9). Catalysed by malate synthase: C6571_05785.
Step 6: (S)-Malate <=> Oxaloacetate. Reaction R00342 (C6571_12585), as in step 10 of module M00009.

## Threonine biosynthesis, aspartate => homoserine => threonine (module M00018, complete in this genome)
Step 1: L-Aspartate <=> 4-Phospho-L-aspartate. Reaction R00480 (C6571_01410), as in step 1 of module M00016.
Step 2: 4-Phospho-L-aspartate <=> L-Aspartate 4-semialdehyde. Reaction R02291 (asd), as in step 2 of module M00016.
Step 3: L-Aspartate 4-semialdehyde <=> L-Homoserine. L-Homoserine + NAD+ <=> L-Aspartate 4-semialdehyde + NADH + H+ (R01773, EC 1.1.1.3). Catalysed by homoserine dehydrogenase: C6571_08345, C6571_12340. Alternatively: L-Homoserine + NADP+ <=> L-Aspartate 4-semialdehyde + NADPH + H+ (R01775, EC 1.1.1.3). Catalysed by homoserine dehydrogenase: C6571_08345, C6571_12340.
Step 4: L-Homoserine <=> O-Phospho-L-homoserine. ATP + L-Homoserine <=> ADP + O-Phospho-L-homoserine (R01771, EC 2.7.1.39). Catalysed by homoserine kinase type II: C6571_03100.
Step 5: O-Phospho-L-homoserine <=> L-Threonine. O-Phospho-L-homoserine + H2O <=> L-Threonine + Orthophosphate (R01466, EC 4.2.3.1). Catalysed by threonine synthase: C6571_12345.

## Pyrimidine deoxyribonucleotide biosynthesis, UDP => dTTP (module M00938, complete in this genome)
Step 1: UDP <=> dUDP. Reaction R02018 (C6571_09275, C6571_11065, C6571_11060), as in step 7 of module M00053.
Step 2: dUDP <=> dUTP. Reaction R02331 (C6571_13915), as in step 8 of module M00053.
Step 3: dUTP <=> dUMP. dUTP + H2O <=> dUMP + Diphosphate (R02100, EC 3.6.1.23). Catalysed by dUTP diphosphatase: C6571_13650.
Step 4: dUMP <=> dTMP. dUMP + 5,10-Methylenetetrahydrofolate <=> Dihydrofolate + dTMP (R02101, EC 2.1.1.45). Catalysed by thymidylate synthase: C6571_15240.
Step 5: dTMP <=> dTDP. ATP + dTMP <=> ADP + dTDP (R02094, EC 2.7.4.9). Catalysed by dTMP kinase: C6571_16515.
Step 6: dTDP <=> dTTP. ATP + dTDP <=> ADP + dTTP (R02093, EC 2.7.4.6). Catalysed by nucleoside-diphosphate kinase: C6571_13915.

## Adenine ribonucleotide degradation, AMP => Urate (module M00958, complete in this genome)
Step 1: AMP <=> IMP. Reaction R00181. No gene is listed for this step.
Step 2: IMP <=> Inosine. IMP + H2O <=> Inosine + Orthophosphate (R01126, EC 3.1.3.5). Catalysed by 5'-nucleotidase: C6571_04285; 5'/3'-nucleotidase: C6571_13885.
Step 3: From the substrate of step 1: AMP <=> Adenosine. AMP + H2O <=> Adenosine + Orthophosphate (R00183, EC 3.1.3.5). Catalysed by 5'-nucleotidase: C6571_04285; 5'/3'-nucleotidase: C6571_13885.
Step 4: Adenosine <=> Inosine. Adenosine + H2O <=> Inosine + Ammonia (R01560, EC 3.5.4.4). Catalysed by purine-nucleoside/S-methyl-5'-thioadenosine phosphorylase / adenosine deaminase: pgeF (C6571_16095).
Step 5: Inosine <=> Hypoxanthine. Inosine + Orthophosphate <=> Hypoxanthine + alpha-D-Ribose 1-phosphate (R01863, EC 2.4.2.1). Catalysed by purine-nucleoside/S-methyl-5'-thioadenosine phosphorylase / adenosine deaminase: pgeF; purine/pyrimidine-nucleoside phosphorylase: C6571_00850.
Step 6: Hypoxanthine <=> Xanthine. Hypoxanthine + NAD+ + H2O <=> Xanthine + NADH + H+ (R01768, EC 1.17.1.4). Catalysed by xanthine dehydrogenase small subunit: xdhA (C6571_12260); xanthine dehydrogenase large subunit: xdhB (C6571_12255).
Step 7: Xanthine <=> Urate. Xanthine + NAD+ + H2O <=> Urate + NADH + H+ (R02103, EC 1.17.1.4). Catalysed by xanthine dehydrogenase small subunit: xdhA; xanthine dehydrogenase large subunit: xdhB.

## Ornithine biosynthesis, glutamate => ornithine (module M00028, complete in this genome)
Step 1: L-Glutamate <=> N-Acetyl-L-glutamate. Acetyl-CoA + L-Glutamate <=> CoA + N-Acetyl-L-glutamate (R00259, EC 2.3.1.1). Catalysed by glutamate N-acetyltransferase / amino-acid N-acetyltransferase: argJ (C6571_04020); amino-acid N-acetyltransferase: C6571_00335.
Step 2: N-Acetyl-L-glutamate <=> N-Acetyl-L-glutamate 5-phosphate. ATP + N-Acetyl-L-glutamate <=> ADP + N-Acetyl-L-glutamate 5-phosphate (R02649, EC 2.7.2.8). Catalysed by acetylglutamate kinase: argB (C6571_04930).
Step 3: N-Acetyl-L-glutamate 5-phosphate <=> N-Acetyl-L-glutamate 5-semialdehyde. N-Acetyl-L-glutamate 5-semialdehyde + Orthophosphate + NADP+ <=> N-Acetyl-L-glutamate 5-phosphate + NADPH + H+ (R03443, EC 1.2.1.38). Catalysed by N-acetyl-gamma-glutamyl-phosphate reductase: argC (C6571_08540).
Step 4: N-Acetyl-L-glutamate 5-semialdehyde <=> N-Acetylornithine. N-Acetylornithine + 2-Oxoglutarate <=> N-Acetyl-L-glutamate 5-semialdehyde + L-Glutamate (R02283, EC 2.6.1.11). Catalysed by acetylornithine/N-succinyldiaminopimelate aminotransferase: C6571_01870.
Step 5: N-Acetylornithine <=> L-Ornithine. N-Acetylornithine + L-Glutamate <=> L-Ornithine + N-Acetyl-L-glutamate (R02282, EC 2.3.1.35). Catalysed by glutamate N-acetyltransferase / amino-acid N-acetyltransferase: argJ.

## Guanine ribonucleotide biosynthesis, IMP => GDP,GTP (module M00050, complete in this genome)
Step 1: IMP <=> Xanthosine 5'-phosphate. IMP + NAD+ + H2O <=> Xanthosine 5'-phosphate + NADH + H+ (R01130, EC 1.1.1.205). Catalysed by IMP dehydrogenase: C6571_14490.
Step 2: Xanthosine 5'-phosphate <=> GMP. ATP + Xanthosine 5'-phosphate + Ammonia <=> AMP + Diphosphate + GMP (R01230, EC 6.3.5.2). Catalysed by GMP synthase (glutamine-hydrolysing): C6571_14495. Alternatively: ATP + Xanthosine 5'-phosphate + L-Glutamine + H2O <=> AMP + Diphosphate + GMP + L-Glutamate (R01231, EC 6.3.5.2). Catalysed by GMP synthase (glutamine-hydrolysing): C6571_14495.
Step 3: GMP <=> GDP. ATP + GMP <=> ADP + GDP (R00332, EC 2.7.4.8). Catalysed by guanylate kinase: C6571_11765.
Step 4: GDP <=> GTP. ATP + GDP <=> ADP + GTP (R00330, EC 2.7.4.6). Catalysed by nucleoside-diphosphate kinase: C6571_13915.

## Pyrimidine ribonucleotide biosynthesis, UMP => UDP/UTP,CDP/CTP (module M00052, complete in this genome)
Step 1: UMP <=> UDP. ATP + UMP <=> ADP + UDP (R00158, EC 2.7.4.22). Catalysed by uridylate kinase: C6571_01110.
Step 2: UDP <=> UTP. ATP + UDP <=> ADP + UTP (R00156, EC 2.7.4.6). Catalysed by nucleoside-diphosphate kinase: C6571_13915.
Step 3: UTP <=> CTP. ATP + UTP + Ammonia <=> ADP + Orthophosphate + CTP (R00571, EC 6.3.4.2). Catalysed by CTP synthase: pyrG (C6571_13550). Alternatively: ATP + UTP + L-Glutamine + H2O <=> ADP + Orthophosphate + CTP + L-Glutamate (R00573, EC 6.3.4.2). Catalysed by CTP synthase: pyrG.
Step 4: CTP <=> CDP. ATP + CDP <=> ADP + CTP (R00570, EC 2.7.4.6). Catalysed by nucleoside-diphosphate kinase: C6571_13915.

## Histidine degradation, histidine => N-formiminoglutamate => glutamate (module M00045, complete in this genome)
Step 1: L-Histidine <=> Urocanate. L-Histidine <=> Urocanate + Ammonia (R01168, EC 4.3.1.3). Catalysed by histidine ammonia-lyase: hutH (C6571_06565).
Step 2: Urocanate <=> 4-Imidazolone-5-propanoate. 4-Imidazolone-5-propanoate <=> Urocanate + H2O (R02914, EC 4.2.1.49). Catalysed by urocanate hydratase: C6571_06560.
